Miscellaneous in Citrobacter freundii 4 7 47CFAA
Subsystem of AGORA2 Citrobacter freundii 4 7 47CFAA, a genome-scale metabolic model of Citrobacter freundii 4 7 47CFAA, version 2.01. It holds 18 reactions and 41 genes.

1. 2-Oxoaldehyde:NAD+ 2-oxidoreductase (2OALDOR)
   2-Oxoaldehyde + H2O + NAD+ <=> 2-Oxocarboxylate + 2 H+ + NADH  (cytosol)
   Genes: WP_003830107.1

2. 2-Oxo-acid carboxy-lyase (OACL)
   2-Oxocarboxylate + H+ <=> Aldehyde + CO2  (cytosol)
   Genes: HMPREF9428_RS00985

3. primary_alcohol:NAD+ oxidoreductase (POHNADOR)
   Primary alcohol + NAD+ <=> Aldehyde + H+ + NADH  (cytosol)
   Genes: WP_003827496.1 or WP_003830244.1 or HMPREF9428_RS18620 or HMPREF9428_RS13360 or HMPREF9428_RS04685 or WP_003832707.1 or HMPREF9428_RS05070 or WP_003832481.1 or HMPREF9428_RS18150 or WP_003827481.1

4. ADP:alpha-D-aldose-1-phosphate adenylyltransferase (AAPAT)
   ADP + beta-L-Aldose 1-phosphate <=> ADP-aldose + phosphate  (cytosol)
   Genes: WP_003825716.1

5. Amide hydrolase (AMDH)
   Amide + H2O <=> R total + Ammonium  (cytosol)
   Genes: HMPREF9428_RS23495 or WP_003825137.1 or HMPREF9428_RS21300

6. cyclic 2,3-diphosphoglycerate synthase (CSDPGS)
   2,3-bisphosphonato-D-glycerate(5-) + ATP + H+ <=> ADP + Cyclic 2,3-bisphospho-D-glycerate + phosphate  (cytosol)
   Genes: HMPREF9428_RS22030 or ispF [WP_003034167.1]

7. D-Glyceraldehyde 3-phosphate phosphatase (GLYALDPP)
   L-arginine + Glyceraldehyde 3-phosphate <=> H+ + L-N2-(2-Carboxyethyl)arginine + phosphate  (cytosol)
   Genes: HMPREF9428_RS16185 or WP_003828741.1

8. Carboxylic Acid Dissociation (H2CO3D), EC 4.2.1.1
   CO2 + H2O <=> H+ + Bicarbonate  (cytosol)
   Genes: (HMPREF9428_RS14780 or WP_003828842.1 or HMPREF9428_RS21330 or WP_003826059.1 or HMPREF9428_RS15870) or can [WP_003018654.1]

9. Peptidylproline Cis-Trans-Isomerase (HMR_9492), EC 5.2.1.8
   Peptidylproline-(Omega=0) <=> Peptidylproline-(Omega=180)  (cytosol)
   Genes: WP_003827764.1 or WP_032934269.1 or WP_003831016.1

10. Histone Acetyltransferase (HMR_9495), EC 2.3.1.48
   Histone-N6-Acetyl-L-Lysine + CoA <=> Histone-L-Lysine + Acetyl-CoA  (cytosol)
   Genes: plsC [WP_003024540.1]

11. Aminoacyl-tRNA Aminoacylhydrolase (HMR_9522), EC 3.1.1.29
   N-Substituted-Aminoacyl-tRNA + H2O => N-Substituted-Amino-Acid + tRNA  (cytosol)
   Genes: HMPREF9428_RS15635

12. alcohol:NAD+ oxidoreductase (OHNADOR)
   2-Hydroxymethylnaphthalene + NAD+ <=> 2-Naphthaldehyde + H+ + NADH  (cytosol)
   Genes: HMPREF9428_RS18620 or WP_003830244.1 or WP_003827496.1 or HMPREF9428_RS04685 or WP_003832707.1 or HMPREF9428_RS13360 or WP_003832481.1 or HMPREF9428_RS05070 or HMPREF9428_RS18150 or WP_003827481.1

13. alcohol:NAD+ oxidoreductase (OHOR)
   1-Hydroxymethylnaphthalene + NAD+ <=> 1-Naphthaldehyde + H+ + NADH  (cytosol)
   Genes: HMPREF9428_RS05070 or WP_003832481.1 or HMPREF9428_RS18150 or WP_003827481.1 or WP_003827496.1 or WP_003830244.1 or HMPREF9428_RS18620 or HMPREF9428_RS13360 or HMPREF9428_RS04685 or WP_003832707.1

14. Orthophosphoric-monoester phosphohydrolase (alkaline optimum) (OPMEPH)
   H2O + Phosphate monoester <=> H+ + alcohol + phosphate  (cytosol)
   Genes: WP_003831599.1 or WP_003827086.1

15. NAD+:peptide-diphthamide N-(ADP-D-ribosyl)transferase (PDT)
   NAD+ + Peptide diphthamide <=> H+ + Nicotinamide + Peptide N-(ADP-D-ribosyl)diphthamide  (cytosol)
   Genes: HMPREF9428_RS14085 or WP_003829969.1

16. [Acetyl-CoA carboxylase] phosphate phosphohydrolase (PPH)
   [Acetyl-CoA carboxylase] phosphate + H2O <=> [Acetyl-CoA carboxylase] + H+ + phosphate  (cytosol)
   Genes: WP_003834265.1

17. Peroxidase (Multiple Substrates) (PRDX), EC 1.11.1.21, 1.11.1.6, 1.11.1.7
   Hydrogen peroxide + methanol => formaldehyde + 2 H2O  (cytosol)
   Genes: (WP_003829123.1 or HMPREF9428_RS07015 or HMPREF9428_RS23435 or HMPREF9428_RS15185) or (HMPREF9428_RS23435 or WP_003832075.1)

18. Secondary_alcohol:NAD+ oxidoreductase (SOHOR)
   Secondary alcohol + NAD+ <=> H+ + Ketone + NADH  (cytosol)
   Genes: WP_003827496.1 or WP_003830244.1 or HMPREF9428_RS18620 or HMPREF9428_RS13360 or WP_003832707.1 or HMPREF9428_RS04685 or WP_003832481.1 or HMPREF9428_RS05070 or HMPREF9428_RS18150 or WP_003827481.1